Reactions with no subsystem in Firmicutes bacterium HGW-Firmicutes-16 (part 1 of 2)
Subsystem of 2013777.0 (lanl/friendlyNets), a genome-scale metabolic model of Firmicutes bacterium HGW-Firmicutes-16. It holds 223 reactions and 167 genes.

1. palmitoyl-lipoteichoic acid synthesis (n=24), linked, glucose substituted, EC 2.4.1.52
   24 UDP-glucose + Palmitoyllipoteichoic acid (n=24), linked, unsubstituted ⇌ 24 UDP + Palmitoyllipoteichoic acid (n=24), linked, glucose substituted  (cytosol)
   Genes: PKM74349.1

2. FACOAL160(ISO), EC 6.2.1.3
   fa6 + ATP + CoA → AMP + fa6coa + PPi  (cytosol)
   Genes: PKM72157.1 or PKM73798.1

3. DNA replication
   → DNA replication  (cytosol)
   Genes: (PKM71952.1 and PKM73467.1 and (PKM74137.1 or PKM73762.1) and PKM74314.1 and PKM73863.1 and PKM73472.1 and PKM74036.1 and PKM74236.1 and PKM73473.1 and PKM73468.1 and PKM71958.1 and PKM72435.1) or PKM72639.1 or PKM73399.1

4. biomass
   0.00719528 Siroheme + 0.0544956 L-Tryptophan + 0.00309563 glycerol teichoic acid (n=45), linked, unsubstituted + 0.0251172 Phosphatidylglycerol dioctadecanoyl + 0.00719528 Sulfate + 0.0251172 phosphatidylethanolamine dioctadecanoyl + 0.00719528 Heme + 0.0251172 Stearoylcardiolipin (B. subtilis) + 0.00309563 glycerol teichoic acid (n=45), linked, D-ala substituted + 0.00309563 tcam + 0.00309563 Stearoyllipoteichoic acid (n=24), linked, D-alanine substituted + 0.00719528 Cl- + 0.00309563 glycerol teichoic acid (n=45), linked, glucose substituted + 0.0116907 dGTP + 0.00719528 S-Adenosyl-L-methionine + 0.409331 Glycine + 0.176189 L-Phenylalanine + RNA transcription + Protein biosynthesis + 0.161028 L-Proline + 0.00719528 Calomide + 0.00719528 Mn2+ + 0.00719528 Tetrahydrofolate + 0.00719528 FAD + 0.0151845 TTP + 0.0424026 GTP + 0.11104 L-Tyrosine + 0.186842 L-Threonine + 0.00309563 Stearoyllipoteichoic acid (n=24), linked, unsubstituted + 0.267561 L-Alanine + 0.0261242 CTP + 0.00309563 Stearoyllipoteichoic acid (n=24), linked, glucose substituted + 0.261005 L-Glutamine + 41.2914 ATP + 0.00719528 NADP + 0.056954 L-Cysteine + 0.00719528 Fe2+ + 0.00719528 BIOT + 0.193398 L-Arginine + 0.00719528 Putrescine + 0.34746 L-Leucine + 0.00719528 UDP-N-acetylglucosamine + 0.00719528 CoA + 0.00719528 ACP + 0.00719528 Spermidine + 0.00309563 Stearoyllipoteichoic acid (n=24), linked, N-acetyl-D-glucosamine + 0.148326 L-Aspartate + 0.00719528 TPP + 0.00719528 Mg + 0.00309563 Bactoprenyl diphosphate + 0.00719528 NAD + DNA replication + 0.261005 L-Glutamate + 0.00309563 Peptidoglycan polymer (n subunits) + 0.0151845 dATP + 0.00719528 FMN + 0.00719528 Ca2+ + 0.00719528 K+ + 0.216753 L-Serine + 0.00719528 GSH + 0.00719528 Zn2+ + 0.00719528 Menaquinone 8 + 0.307716 L-Valine + 0.148326 L-Asparagine + 41.257 H+ + 0.0819482 L-Histidine + 0.113498 L-Methionine + 0.0116907 dCTP + 0.00719528 Riboflavin + 0.270429 L-Isoleucine + 0.0282247 UTP + 0.00719528 5-Methyltetrahydrofolate + 0.00719528 fe3 + 0.323695 L-Lysine + 0.00719528 10-Formyltetrahydrofolate + 0.00719528 Ubiquinone-8 + 0.00719528 Co2+ + 0.00719528 Cu2+ + 0.00719528 Pyridoxal phosphate + 0.00719528 2-Demethylmenaquinone 8 → 0.00719528 Cobinamide + 0.00719528 apo-ACP + 0.00719528 Dimethylbenzimidazole + Biomass + 41.2498 Phosphate + 41.257 ADP + 0.0123825 Peptidoglycan polymer (n-1 subunits) + 45.354 H2O + 0.184897 PPi  (cytosol)

5. Peptidoglycan subunit synthesis
   Peptidoglycan polymer (n-1 subunits) + Undecaprenyl-diphospho-N-acetylmuramoyl--N-acetylglucosamine-L-ala-D-glu-meso-2-6-diaminopimeloyl-D-ala-D-ala ⇌ Bactoprenyl diphosphate + Peptidoglycan polymer (n subunits)  (cytosol)
   Genes: PKM72493.1

6. Teichoic acid (glucose substituted) export, EC 3.6.3.40
   Prenol-45n teichoic acid-glucose substituted + Peptidoglycan polymer (n-1 subunits) → H+ + Undecaprenylphosphate + glycerol teichoic acid (n=45), linked, glucose substituted  (cytosol)

7. Teichoic acid (unsubstituted) export, EC 3.6.3.40
   Prenol-45n teichoic acid + Peptidoglycan polymer (n-1 subunits) → H+ + Undecaprenylphosphate + glycerol teichoic acid (n=45), linked, unsubstituted  (cytosol)

8. Teichoic acid (D-alanine substituted) export, EC 3.6.3.40
   Prenol-45n teichoic acid-alanine substituted + Peptidoglycan polymer (n-1 subunits) → H+ + Undecaprenylphosphate + glycerol teichoic acid (n=45), linked, D-ala substituted  (cytosol)

9. aminopeptidase, EC 3.4.13.18
   gly-asp-L + H2O ⇌ Glycine + L-Aspartate  (cytosol)
   Genes: PKM72590.1 or PKM72531.1

10. Gly-Phe aminopeptidase, EC 3.4.11.2
   Gly-Phe + H2O ⇌ L-Phenylalanine + Glycine  (cytosol)
   Genes: PKM72590.1 or PKM72531.1

11. aminopeptidase, EC 3.4.13.18
   H2O + L-alanylglycine ⇌ L-Alanine + Glycine  (cytosol)
   Genes: PKM72590.1 or PKM72531.1

12. Gly-Try aminopeptidase, EC 3.4.11.2
   Gly-Tyr + H2O ⇌ Glycine + L-Tyrosine  (cytosol)
   Genes: PKM72590.1 or PKM72531.1

13. aminopeptidase, EC 3.4.13.18
   Gly-Gln + H2O ⇌ Glycine + L-Glutamine  (cytosol)
   Genes: PKM72590.1 or PKM72531.1

14. Gly-Cys aminopeptidase, EC 3.4.11.2
   Gly-Cys + H2O ⇌ Glycine + L-Cysteine  (cytosol)
   Genes: PKM72590.1 or PKM72531.1

15. methionyl aminopeptidase
   gly-glu-L + H2O ⇌ L-Glutamate + Glycine  (cytosol)
   Genes: PKM72590.1 or PKM72531.1

16. 10-Formyltetrahydrofolate:L-glutamate ligase (ADP-forming), EC 6.3.2.12, 6.3.2.17
   10-Formyltetrahydrofolate + ATP + L-Glutamate → 10-Formyl-THF-L-glutamate + ADP + Phosphate + H+  (cytosol)
   Genes: PKM74344.1 and PKM74344.1

17. methionyl aminopeptidase
   H2O + ala-L-glu-L ⇌ L-Glutamate + L-Alanine  (cytosol)
   Genes: PKM72590.1 or PKM72531.1

18. gamma-glutamyltranspeptidase family protein, EC 2.3.2.2
   L-Glutamate + H+ + L-3-Cyanoalanine → gamma-Glutamyl-3-aminopropiononitrile + H2O + CO2  (cytosol)
   Genes: PKM73599.1

19. methionyl aminopeptidase
   H2O + ala-L-Thr-L ⇌ L-Threonine + L-Alanine  (cytosol)
   Genes: PKM72590.1 or PKM72531.1

20. aminopeptidase, EC 3.4.13.18
   Ala-Gln + H2O ⇌ L-Alanine + L-Glutamine  (cytosol)
   Genes: PKM72590.1 or PKM72531.1

21. aminopeptidase, EC 3.4.13.18
   H2O + ala-L-asp-L ⇌ L-Alanine + L-Aspartate  (cytosol)
   Genes: PKM72590.1 or PKM72531.1

22. aminopeptidase, EC 3.4.13.18
   Ala-His + H2O ⇌ L-Histidine + L-Alanine  (cytosol)
   Genes: PKM72590.1 or PKM72531.1

23. methionyl aminopeptidase
   met-L-ala-L + H2O + H+ ⇌ L-Alanine + L-Methionine  (cytosol)
   Genes: PKM72590.1 or PKM72531.1

24. aminopeptidase, EC 3.4.13.18
   H2O + Gly-Met ⇌ Glycine + L-Methionine  (cytosol)
   Genes: PKM72590.1 or PKM72531.1

25. Gly-Leu aminopeptidase, EC 3.4.11.2
   Gly-Leu + H2O ⇌ Glycine + L-Leucine  (cytosol)
   Genes: PKM72590.1 or PKM72531.1

26. methionyl aminopeptidase
   H2O + gly-asn-L ⇌ Glycine + L-Asparagine  (cytosol)
   Genes: PKM72590.1 or PKM72531.1

27. Lysophospholipase L1 (2-acylglycerophosphoethanolamine, n-C16:1) (periplasm), EC 3.1.1.5
   1-Acyl-sn-glycero-3-phosphoethanolamine hexadec-9-enoyl + H2O ⇌ Glycerophosphoethanolamine + hexadecenoate + H+  (cytosol)
   Genes: PKM71585.1

28. Lysophospholipase L2 (2-acylglycerophosphoethanolamine, n-C12:0), EC 3.1.1.5
   2-Acyl-sn-glycero-3-phosphoethanolamine dodecanoyl + H2O ⇌ H+ + Glycerophosphoethanolamine + ddca  (cytosol)
   Genes: PKM71585.1

29. Lysophospholipase L1 (2-acylglycerophosphoethanolamine, n-C18:1) (periplasm), EC 3.1.1.5
   L-2-Lysophosphatidylethanolamine + H2O ⇌ H+ + Glycerophosphoethanolamine + octadecenoate  (cytosol)
   Genes: PKM71585.1

30. Lysophospholipase L2 (2-acylglycerophosphoethanolamine, n-C16:0), EC 3.1.1.5
   2-Acyl-sn-glycero-3-phosphoethanolamine (n-C16:0) + H2O ⇌ Palmitate + H+ + Glycerophosphoethanolamine  (cytosol)
   Genes: PKM71585.1

31. Lysophospholipase L1 (2-acylglycerophosphotidate, n-C16:0) (periplasm), EC 3.1.1.5
   1-hexadecanoyl-sn-glycerol 3-phosphate + H2O ⇌ 2 H+ + Glycerol-3-phosphate + Palmitate  (cytosol)
   Genes: PKM71585.1

32. isopentadecanoyl-CDPdiacylglycerol:sn-glycerol-3-phosphate 3-phosphatidyltransferase, EC 2.7.8.5
   Glycerol-3-phosphate + CDP-1,2-diisopentadecanoylglycerol ⇌ Diisopentadecanoylphosphatidylglycerophosphate + CMP  (cytosol)
   Genes: PKM72499.1

33. Lysophospholipase L2 (2-acylglycerophosphotidate, n-C12:0), EC 3.1.1.5
   2-dodecanoyl-sn-glycerol 3-phosphate + H2O ⇌ ddca + 2 H+ + Glycerol-3-phosphate  (cytosol)
   Genes: PKM71585.1

34. Lysophospholipase L1 (2-acylglycerophosphotidate, n-C12:0) (periplasm), EC 3.1.1.5
   1-dodecanoyl-sn-glycerol 3-phosphate + H2O ⇌ H+ + Glycerol-3-phosphate + ddca  (cytosol)
   Genes: PKM71585.1

35. Lysophospholipase L2 (2-acylglycerophosphotidate, n-C18:1), EC 3.1.1.5
   2-octadec-11-enoyl-sn-glycerol 3-phosphate + H2O ⇌ octadecenoate + 2 H+ + Glycerol-3-phosphate  (cytosol)
   Genes: PKM71585.1

36. Lysophospholipase L1 (2-acylglycerophosphotidate, n-C18:1) (periplasm), EC 3.1.1.5
   1-octadec-11-enoyl-sn-glycerol 3-phosphate + H2O ⇌ 2 H+ + Glycerol-3-phosphate + octadecenoate  (cytosol)
   Genes: PKM71585.1

37. anteisopentadecanoyl-CDPdiacylglycerol:sn-glycerol-3-phosphate 3-phosphatidyltransferase, EC 2.7.8.5
   CDP-1,2-dianteisopentadecanoylglycerol + Glycerol-3-phosphate ⇌ Dianteisopentadecanoylphosphatidylglycerophosphate + CMP  (cytosol)
   Genes: PKM72499.1

38. Phosphatidylglycerol synthase (n-C16:0), EC 2.7.8.5
   CDP-1,2-dihexadecanoylglycerol + Glycerol-3-phosphate ⇌ Phosphatidylglycerophosphate dihexadecanoyl + CMP  (cytosol)
   Genes: PKM72499.1

39. Phosphatidylglycerol synthase (n-C18:1), EC 2.7.8.5
   CDP-1,2-dioctadec-11-enoylglycerol + Glycerol-3-phosphate ⇌ Phosphatidylglycerophosphate dioctadec-11-enoyl + CMP  (cytosol)
   Genes: PKM72499.1

40. Lysophospholipase L2 (2-acylglycerophosphotidate, n-C18:0), EC 3.1.1.5
   2-octadecanoyl-sn-glycerol 3-phosphate + H2O ⇌ ocdca + 2 H+ + Glycerol-3-phosphate  (cytosol)
   Genes: PKM71585.1

41. Lysophospholipase L1 (2-acylglycerophosphotidate, n-C18:0) (periplasm), EC 3.1.1.5
   1-octadecanoyl-sn-glycerol 3-phosphate + H2O ⇌ H+ + Glycerol-3-phosphate + ocdca  (cytosol)
   Genes: PKM71585.1

42. isohexadecanoyl-CDPdiacylglycerol:sn-glycerol-3-phosphate 3-phosphatidyltransferase, EC 2.7.8.5
   Glycerol-3-phosphate + CDP-1,2-diisohexadecanoylglycerol ⇌ Diisohexadecanoylphosphatidylglycerophosphate + CMP  (cytosol)
   Genes: PKM72499.1

43. Lysophospholipase L2 (2-acylglycerophosphotidate, n-C16:1), EC 3.1.1.5
   2-hexadec-9-enoyl-sn-glycerol 3-phosphate + H2O ⇌ 2 H+ + Glycerol-3-phosphate + hexadecenoate  (cytosol)
   Genes: PKM71585.1

44. glycerol-3-phosphate acyltransferase (C12:0), EC 2.3.1.15
   Dodecanoyl-ACP + Glycerol-3-phosphate → ACP + 1-dodecanoyl-sn-glycerol 3-phosphate  (cytosol)
   Genes: PKM71955.1 or PKM72514.1

45. acyl-[acyl-carrier-protein] synthetase  (n-C16:1), EC 6.2.1.20
   ATP + ACP + hexadecenoate → Hexadecenoyl-ACP + PPi + AMP + 2 H+  (cytosol)
   Genes: PKM71955.1 or PKM72514.1

46. laurate-[acyl-carrier-protein] ligase, EC 6.2.1.20
   ATP + ddca + ACP → PPi + AMP + H+ + Dodecanoyl-ACP  (cytosol)
   Genes: PKM71955.1 or PKM72514.1

47. acyl-[acyl-carrier-protein] synthetase  (n-C14:1), EC 6.2.1.20
   ATP + ACP + tetradecenoate → PPi + AMP + 2 H+ + Tetradecenoyl-ACP  (cytosol)
   Genes: PKM71955.1 or PKM72514.1

48. glycerol-3-phosphate acyltransferase (C14:1), EC 2.3.1.15
   Tetradecenoyl-ACP + 2 H+ + Glycerol-3-phosphate → ACP + 1-tetradec-7-enoyl-sn-glycerol 3-phosphate  (cytosol)
   Genes: PKM71955.1 or PKM72514.1

49. Lysophospholipase L1 (2-acylglycerophosphotidate, n-C14:1) (periplasm), EC 3.1.1.5
   1-tetradec-7-enoyl-sn-glycerol 3-phosphate + H2O → tetradecenoate + 2 H+ + Glycerol-3-phosphate  (cytosol)
   Genes: PKM71585.1

50. Phosphatidylglycerol synthase (n-C18:0), EC 2.7.8.5
   Glycerol-3-phosphate + CDP-1,2-dioctadecanoylglycerol ⇌ Phosphatidylglycerophosphate dioctadecanoyl + CMP  (cytosol)
   Genes: PKM72499.1

51. phosphatidylglycerol phosphate phosphatase (n-C18:0), EC 3.1.3.27
   H2O + Phosphatidylglycerophosphate dioctadecanoyl → Phosphate + H+ + Phosphatidylglycerol dioctadecanoyl  (cytosol)

52. stearoyl-cardiolipin synthase
   2 Phosphatidylglycerol dioctadecanoyl → Glycerol + Stearoylcardiolipin (B. subtilis)  (cytosol)

53. Lysophospholipase L2 (2-acylglycerophosphotidate, n-C16:0), EC 3.1.1.5
   2-hexadecanoyl-sn-glycerol 3-phosphate + H2O ⇌ 2 H+ + Glycerol-3-phosphate + Palmitate  (cytosol)
   Genes: PKM71585.1

54. Phosphatidylglycerol synthase (n-C14:1), EC 2.7.8.5
   Glycerol-3-phosphate + CDP-1,2-ditetradec-7-enoylglycerol ⇌ Phosphatidylglycerophosphate ditetradec-7-enoyl + CMP  (cytosol)
   Genes: PKM72499.1

55. Lysophospholipase L2 (2-acylglycerophosphotidate, n-C14:0), EC 3.1.1.5
   2-tetradecanoyl-sn-glycerol 3-phosphate + H2O ⇌ 2 H+ + Glycerol-3-phosphate + Myristic acid  (cytosol)
   Genes: PKM71585.1

56. Glycerophosphodiester phosphodiesterase (Glycerophosphoserine), EC 3.1.4.46
   Glycerophosphoserine + H2O ⇌ L-Serine + H+ + Glycerol-3-phosphate  (cytosol)
   Genes: PKM71589.1 or PKM73576.1

57. Phosphatidylserine syntase (n-C18:0), EC 2.7.8.8
   L-Serine + CDP-1,2-dioctadecanoylglycerol → CMP + 2 H+ + phosphatidylserine dioctadecanoyl  (cytosol)

58. Phosphatidylserine decarboxylase (n-C18:0), EC 4.1.1.65
   phosphatidylserine dioctadecanoyl + 2 H+ → CO2 + phosphatidylethanolamine dioctadecanoyl  (cytosol)

59. anteisoheptadecanoyl-CDPdiacylglycerol:sn-glycerol-3-phosphate 3-phosphatidyltransferase, EC 2.7.8.5
   Glycerol-3-phosphate + CDP-1,2-dianteisoheptadecanoylglycerol ⇌ Dianteisoheptadecanoylphosphatidylglycerophosphate + CMP  (cytosol)
   Genes: PKM72499.1

60. Phosphatidylglycerol synthase (n-C14:0), EC 2.7.8.5
   CDP-1,2-ditetradecanoylglycerol + Glycerol-3-phosphate ⇌ Phosphatidylglycerophosphate ditetradecanoyl + CMP  (cytosol)
   Genes: PKM72499.1

61. isoheptadecanoyl-CDPdiacylglycerol:sn-glycerol-3-phosphate 3-phosphatidyltransferase, EC 2.7.8.5
   CDP-1,2-diisoheptadecanoylglycerol + Glycerol-3-phosphate ⇌ Diisoheptadecanoylphosphatidylglycerophosphate + CMP  (cytosol)
   Genes: PKM72499.1

62. glycerol-3-phosphate acyltransferase (C16:0), EC 2.3.1.15
   Palmitoyl-ACP + 2 H+ + Glycerol-3-phosphate → ACP + 1-hexadecanoyl-sn-glycerol 3-phosphate  (cytosol)
   Genes: PKM71955.1 or PKM72514.1

63. Lysophospholipase L1 (2-acylglycerophosphotidate, n-C16:1) (periplasm), EC 3.1.1.5
   1-hexadec-9-enoyl-sn-glycerol 3-phosphate + H2O ⇌ 2 H+ + Glycerol-3-phosphate + hexadecenoate  (cytosol)
   Genes: PKM71585.1

64. isotetradecanoyl-CDPdiacylglycerol:sn-glycerol-3-phosphate 3-phosphatidyltransferase, EC 2.7.8.5
   Glycerol-3-phosphate + CDP-1,2-diisotetradecanoylglycerol ⇌ Diisotetradecanoylphosphatidylglycerophosphate + CMP  (cytosol)
   Genes: PKM72499.1

65. Lysophospholipase L1 (2-acylglycerophosphotidate, n-C14:0) (periplasm), EC 3.1.1.5
   H2O + 1-tetradecanoyl-sn-glycerol 3-phosphate ⇌ H+ + Glycerol-3-phosphate + Myristic acid  (cytosol)
   Genes: PKM71585.1

66. Phosphatidylglycerol synthase (n-C12:0), EC 2.7.8.5
   Glycerol-3-phosphate + CDP-1,2-didodecanoylglycerol ⇌ Phosphatidylglycerophosphate didodecanoyl + CMP  (cytosol)
   Genes: PKM72499.1

67. Phosphatidylglycerol synthase (n-C16:1), EC 2.7.8.5
   Glycerol-3-phosphate + CDP-1,2-dihexadec-9-enoylglycerol ⇌ Phosphatidylglycerophosphate dihexadec-9-enoyl + CMP  (cytosol)
   Genes: PKM72499.1

68. Lysophospholipase L2 (2-acylglycerophosphoethanolamine, n-C14:0), EC 3.1.1.5
   2-Acyl-sn-glycero-3-phosphoethanolamine tetradecanoyl + H2O ⇌ Myristic acid + H+ + Glycerophosphoethanolamine  (cytosol)
   Genes: PKM71585.1

69. Lysophospholipase L2 (2-acylglycerophosphoethanolamine, n-C18:1), EC 3.1.1.5
   2-Acyl-sn-glycero-3-phosphoethanolamine octadec-11-enoyl + H2O ⇌ H+ + Glycerophosphoethanolamine + octadecenoate  (cytosol)
   Genes: PKM71585.1

70. Lysophospholipase L2 (2-acylglycerophosphoethanolamine, n-C18:0), EC 3.1.1.5
   2-Acyl-sn-glycero-3-phosphoethanolamine (n-C18:0) + H2O ⇌ H+ + Glycerophosphoethanolamine + ocdca  (cytosol)
   Genes: PKM71585.1

71. Lysophospholipase L1 (2-acylglycerophosphoethanolamine, n-C14:0) (periplasm), EC 3.1.1.5
   1-Acyl-sn-glycero-3-phosphoethanolamine tetradecanoyl + H2O ⇌ H+ + Glycerophosphoethanolamine + Myristic acid  (cytosol)
   Genes: PKM71585.1

72. Lysophospholipase L1 (2-acylglycerophosphoethanolamine, n-C12:0) (periplasm), EC 3.1.1.5
   1-Acyl-sn-glycero-3-phosphoethanolamine dodecanoyl + H2O ⇌ H+ + Glycerophosphoethanolamine + ddca  (cytosol)
   Genes: PKM71585.1

73. Lysophospholipase L1 (2-acylglycerophosphoethanolamine, n-C16:0) (periplasm), EC 3.1.1.5
   1-Acyl-sn-glycero-3-phosphoethanolamine hexadecanoyl + H2O ⇌ H+ + Palmitate + Glycerophosphoethanolamine  (cytosol)
   Genes: PKM71585.1

74. Lysophospholipase L1 (2-acylglycerophosphoglycerol, n-C16:0) (periplasm), EC 3.1.1.5
   1-Acyl-sn-glycero-3-phosphoglycerol hexadecanoyl + H2O ⇌ H+ + Palmitate + Glycerophosphoglycerol  (cytosol)
   Genes: PKM71585.1

75. Lysophospholipase L2 (2-acylglycerophosphoglycerol, n-C16:0), EC 3.1.1.5
   2-Acyl-sn-glycero-3-phosphoglycerol hexadecanoyl + H2O ⇌ H+ + Palmitate + Glycerophosphoglycerol  (cytosol)
   Genes: PKM71585.1

76. Glycerophosphodiester phosphodiesterase (Glycerophosphoglycerol), EC 3.1.4.46
   Glycerophosphoglycerol + H2O → Glycerol + H+ + Glycerol-3-phosphate  (cytosol)
   Genes: PKM71589.1 or PKM73576.1

77. Lysophospholipase L1 (2-acylglycerophosphoglycerol, n-C16:1) (periplasm), EC 3.1.1.5
   1-Acyl-sn-glycero-3-phosphoglycerol hexadec-9-enoyl + H2O ⇌ H+ + Glycerophosphoglycerol + hexadecenoate  (cytosol)
   Genes: PKM71585.1

78. Lysophospholipase L2 (2-acylglycerophosphoglycerol, n-C12:0), EC 3.1.1.5
   2-Acyl-sn-glycero-3-phosphoglycerol dodecanoyl + H2O ⇌ H+ + ddca + Glycerophosphoglycerol  (cytosol)
   Genes: PKM71585.1

79. Lysophospholipase L1 (2-acylglycerophosphoglycerol, n-C12:0) (periplasm), EC 3.1.1.5
   1-Acyl-sn-glycero-3-phosphoglycerol dodecanoyl + H2O ⇌ H+ + ddca + Glycerophosphoglycerol  (cytosol)
   Genes: PKM71585.1

80. Lysophospholipase L1 (2-acylglycerophosphoglycerol, n-C18:0) (periplasm), EC 3.1.1.5
   1-Acyl-sn-glycero-3-phosphoglycerol octadecanoyl + H2O ⇌ H+ + ocdca + Glycerophosphoglycerol  (cytosol)
   Genes: PKM71585.1

81. Lysophospholipase L2 (2-acylglycerophosphoglycerol, n-C18:0), EC 3.1.1.5
   2-Acyl-sn-glycero-3-phosphoglycerol octadecanoyl + H2O ⇌ H+ + ocdca + Glycerophosphoglycerol  (cytosol)
   Genes: PKM71585.1

82. Lysophospholipase L1 (2-acylglycerophosphoglycerol, n-C14:1) (periplasm), EC 3.1.1.5
   1-Acyl-sn-glycero-3-phosphoglycerol tetradec-7-enoyl + H2O ⇌ H+ + Glycerophosphoglycerol + tetradecenoate  (cytosol)
   Genes: PKM71585.1

83. Lysophospholipase L2 (2-acylglycerophosphoglycerol, n-C14:0), EC 3.1.1.5
   2-Acyl-sn-glycero-3-phosphoglycerol tetradecanoyl + H2O ⇌ H+ + Glycerophosphoglycerol + Myristic acid  (cytosol)
   Genes: PKM71585.1

84. Lysophospholipase L2 (2-acylglycerophosphoglycerol, n-C18:1), EC 3.1.1.5
   2-Acyl-sn-glycero-3-phosphoglycerol octadec-11-enoyl + H2O ⇌ H+ + Glycerophosphoglycerol + octadecenoate  (cytosol)
   Genes: PKM71585.1

85. Lysophospholipase L1 (2-acylglycerophosphoglycerol, n-C14:0) (periplasm), EC 3.1.1.5
   1-Acyl-sn-glycero-3-phosphoglycerol tetradecanoyl + H2O ⇌ H+ + Glycerophosphoglycerol + Myristic acid  (cytosol)
   Genes: PKM71585.1

86. Lysophospholipase L1 (2-acylglycerophosphoglycerol, n-C18:1) (periplasm), EC 3.1.1.5
   1-Acyl-sn-glycero-3-phosphoglycerol octadec-11-enoyl + H2O ⇌ H+ + Glycerophosphoglycerol + octadecenoate  (cytosol)
   Genes: PKM71585.1

87. Lysophospholipase L2 (2-acylglycerophosphoglycerol, n-C16:1), EC 3.1.1.5
   2-Acyl-sn-glycero-3-phosphoglycerol hexadec-9-enoyl + H2O ⇌ H+ + Glycerophosphoglycerol + hexadecenoate  (cytosol)
   Genes: PKM71585.1

88. fatty-acid--CoA ligase (hexadecenoate), peroxisomal
   ATP + CoA + hexadecenoate → Hexadecenoyl-CoA + PPi + AMP  (cytosol)
   Genes: PKM72157.1 or PKM73798.1

89. Lysophospholipase L2 (2-acylglycerophosphoethanolamine, n-C16:1), EC 3.1.1.5
   2-Acyl-sn-glycero-3-phosphoethanolamine hexadec-9-enoyl + H2O ⇌ H+ + Glycerophosphoethanolamine + hexadecenoate  (cytosol)
   Genes: PKM71585.1

90. Lysophospholipase L1 (2-acylglycerophosphoethanolamine, n-C14:1) (periplasm), EC 3.1.1.5
   1-Acyl-sn-glycero-3-phosphoethanolamine tetradec-7-enoyl + H2O ⇌ H+ + Glycerophosphoethanolamine + tetradecenoate  (cytosol)
   Genes: PKM71585.1

91. fatty-acid--CoA ligase (octadecenoate)
   ATP + CoA + octadecenoate → Octadecenoyl-CoA + PPi + AMP  (cytosol)
   Genes: PKM72157.1 or PKM73798.1

92. 1-tetradecanoyl-sn-glycerol 3-phosphate O-acyltransferase (n-C14:0), EC 2.3.1.51
   Myristoyl-ACP + 1-tetradecanoyl-sn-glycerol 3-phosphate + H+ → ACP + 1,2-ditetradecanoyl-sn-glycerol 3-phosphate  (cytosol)
   Genes: PKM73871.1

93. CDP-diacylglycerol synthetase (n-C14:0), EC 2.7.7.41
   CTP + 1,2-ditetradecanoyl-sn-glycerol 3-phosphate → PPi + H+ + CDP-1,2-ditetradecanoylglycerol  (cytosol)
   Genes: PKM73403.1

94. Lactose galactohydrolase, EC 3.2.1.108, 3.2.1.23
   LACT + H2O ⇌ D-Glucose + Galactose  (cytosol)
   Genes: PKM74498.1 or PKM73231.1

95. Maltodextrin glucosidase (maltotetraose)
   H2O + Maltotetraose ⇌ D-Glucose + Amylotriose  (cytosol)
   Genes: PKM74439.1

96. D-glucose aldose-ketose-isomerase, EC 5.3.1.5
   D-Glucose ⇌ D-Fructose  (cytosol)
   Genes: PKM73524.1

97. ATP:D-fructose 6-phosphotransferase, EC 2.7.1.1, 2.7.1.4
   D-Fructose + ATP → ADP + H+ + D-fructose-6-phosphate  (cytosol)
   Genes: PKM72266.1

98. D-mannose-6-phosphate aldose-ketose-isomerase, EC 5.3.1.8
   D-mannose-6-phosphate ⇌ D-fructose-6-phosphate  (cytosol)
   Genes: PKM71767.1

99. D-glucose-6-phosphate aldose-ketose-isomerase, EC 5.3.1.9
   D-glucose-6-phosphate ⇌ D-fructose-6-phosphate  (cytosol)
   Genes: PKM74033.1 or PKM73582.1

100. Maltodextrin glucosidase (maltoheptaose)
   Maltoheptaose + H2O ⇌ D-Glucose + Maltohexaose  (cytosol)
   Genes: PKM74439.1

101. Amylomaltase (maltohexaose), EC 2.4.1.25
   Maltose + Maltohexaose ⇌ D-Glucose + Maltoheptaose  (cytosol)
   Genes: PKM73750.1

102. Maltodextrin phosphorylase (maltohexaose)
   Phosphate + Maltohexaose ⇌ Glucose-1-phosphate + Maltopentaose  (cytosol)
   Genes: PKM74117.1

103. Maltodextrin phosphorylase (maltopentaose)
   Maltopentaose + Phosphate ⇌ Glucose-1-phosphate + Maltotetraose  (cytosol)
   Genes: PKM74117.1

104. 1,4-alpha-glucan-branching enzyme
   Phosphate + Glycogen ⇌ Glucose-1-phosphate + glycogen(n-1)  (cytosol)
   Genes: PKM74117.1

105. glycogen synthase (ADPGlc), EC 2.4.1.21
   glycogen(n-1) + ADPglucose ⇌ Glycogen + ADP  (cytosol)
   Genes: PKM74116.1

106. diacylglycerol kinase (n-C14:1), EC 2.7.1.107
   1,2-Diacyl-sn-glycerol ditetradec-7-enoyl + ATP → 1,2-ditetradec-7-enoyl-sn-glycerol 3-phosphate + ADP  (cytosol)
   Genes: PKM72968.1

107. CDP-diacylglycerol synthetase (n-C14:1), EC 2.7.7.41
   CTP + 1,2-ditetradec-7-enoyl-sn-glycerol 3-phosphate → CDP-1,2-ditetradec-7-enoylglycerol + PPi + H+  (cytosol)
   Genes: PKM73403.1

108. anteisoheptadecanoyl-Diacylglycerol kinase, EC 2.7.1.107
   1,2-Dianteisoheptadecanoyl-sn-glycerol + ATP ⇌ 1,2-dianteisoheptadecanoyl-sn-glycerol 3-phosphate + ADP  (cytosol)
   Genes: PKM72968.1

109. anteisoheptadecanoyl-phosphatidate cytidylyltransferase, EC 2.7.7.41
   CTP + 1,2-dianteisoheptadecanoyl-sn-glycerol 3-phosphate → CDP-1,2-dianteisoheptadecanoylglycerol + PPi + H+  (cytosol)
   Genes: PKM73403.1

110. biotin-carboxyl-carrier-protein:carbon-dioxide ligase (ADP-forming), EC 6.3.4.14
   H2CO3 + Holo-[carboxylase] + ATP → Carboxybiotin-carboxyl-carrier protein + ADP + Phosphate + H+  (cytosol)
   Genes: PKM73822.1

111. 13-methyl-3-oxo-tetra-decanoyl-ACP:NADP+ oxidoreductase, EC 1.1.1.0
   13-methyl-3-oxo-tetra-decanoyl-ACP + NADPH + H+ ⇌ 13-methyl-3-hydroxy-tetra-decanoyl-ACP + NADP  (cytosol)
   Genes: PKM72057.1 or PKM73589.1

112. 8-methyl-3-oxo-nonanoyl-ACP:NADP+ oxidoreductase, EC 1.1.1.0
   8-methyl-3-oxo-nonanoyl-ACP + NADPH + H+ ⇌ 8-methyl-3-hydroxy-nonanoyl-ACP + NADP  (cytosol)
   Genes: PKM72057.1 or PKM73589.1

113. NAD kinase (dTTP), EC 2.7.1.23
   TTP + NAD → dTDP + NADP + H+  (cytosol)
   Genes: PKM74080.1